Pathway: Carbon fixation in photosynthetic organisms - Acidipropionibacterium acidipropionici CGMCC 1.2230
KEGG pathway aaci00710
Organism: Acidipropionibacterium acidipropionici CGMCC 1.2230 (Prokaryotes > Bacteria > Actinomycetota > Acidipropionibacterium)
Derived from the reference map by orthology, which does not show that the pathway is active here.
Class: Metabolism > Energy metabolism

Reductive pentose phosphate cycle (Calvin cycle) (module M00165, partly present)
Step 1: CO2 + D-Ribulose 1,5-bisphosphate => 3-Phospho-D-glycerate. Reaction R00024. No gene is listed for this step.
Step 2: 3-Phospho-D-glycerate => 3-Phospho-D-glyceroyl phosphate. ATP + 3-Phospho-D-glycerate <=> ADP + 3-Phospho-D-glyceroyl phosphate (R01512, EC 2.7.2.3). Catalysed by phosphoglycerate kinase: pgk (ASQ49_14595).
Step 3: 3-Phospho-D-glyceroyl phosphate => D-Glyceraldehyde 3-phosphate. D-Glyceraldehyde 3-phosphate + Orthophosphate + NAD+ <=> 3-Phospho-D-glyceroyl phosphate + NADH + H+ (R01061, EC 1.2.1.12). Catalysed by glyceraldehyde 3-phosphate dehydrogenase (phosphorylating): ASQ49_14600, ASQ49_16350.
Step 4: D-Glyceraldehyde 3-phosphate <=> Glycerone phosphate (R01015, EC 5.3.1.1). Catalysed by triosephosphate isomerase (TIM): ASQ49_00730, ASQ49_14590.
Step 5: D-Glyceraldehyde 3-phosphate + Glycerone phosphate => D-Fructose 1,6-bisphosphate. D-Fructose 1,6-bisphosphate <=> Glycerone phosphate + D-Glyceraldehyde 3-phosphate (R01068, EC 4.1.2.13). Catalysed by fructose-bisphosphate aldolase, class I: ASQ49_01150; fructose-bisphosphate aldolase, class II: ASQ49_00830; fructose-bisphosphate aldolase, class I: ASQ49_06360.
Step 6: D-Fructose 1,6-bisphosphate => D-Fructose 6-phosphate. Reaction R00762. No gene is listed for this step.
Step 7: D-Fructose 6-phosphate + D-Glyceraldehyde 3-phosphate <=> D-Erythrose 4-phosphate + D-Xylulose 5-phosphate (R01067, EC 2.2.1.1). Catalysed by transketolase: ASQ49_02905, ASQ49_15445.
Step 8: D-Erythrose 4-phosphate + Glycerone phosphate => Sedoheptulose 1,7-bisphosphate. Sedoheptulose 1,7-bisphosphate <=> Glycerone phosphate + D-Erythrose 4-phosphate (R01829, EC 4.1.2.13). Catalysed by fructose-bisphosphate aldolase, class I: ASQ49_01150; fructose-bisphosphate aldolase, class II: ASQ49_00830; fructose-bisphosphate aldolase, class I: ASQ49_06360.
Step 9: From the product of step 7: D-Erythrose 4-phosphate + D-Fructose 6-phosphate => Sedoheptulose 7-phosphate + D-Glyceraldehyde 3-phosphate. Sedoheptulose 7-phosphate + D-Glyceraldehyde 3-phosphate <=> D-Erythrose 4-phosphate + D-Fructose 6-phosphate (R08575, EC 2.2.1.2). Catalysed by transaldolase: ASQ49_00250, ASQ49_05255.
Step 10: From the product of step 8: Sedoheptulose 1,7-bisphosphate => Sedoheptulose 7-phosphate. Reaction R01845. No gene is listed for this step.
Step 11: Sedoheptulose 7-phosphate + D-Glyceraldehyde 3-phosphate <=> D-Ribose 5-phosphate + D-Xylulose 5-phosphate (R01641, EC 2.2.1.1). Catalysed by transketolase: ASQ49_02905, ASQ49_15445.
Step 12: D-Ribose 5-phosphate <=> D-Ribulose 5-phosphate (R01056, EC 5.3.1.6). Catalysed by ribose 5-phosphate isomerase B: ASQ49_10470, ASQ49_15475.
Step 13: From the product of step 11: D-Xylulose 5-phosphate => D-Ribulose 5-phosphate. D-Ribulose 5-phosphate <=> D-Xylulose 5-phosphate (R01529, EC 5.1.3.1). Catalysed by ribulose-phosphate 3-epimerase: ASQ49_12780.
Step 14: D-Ribulose 5-phosphate => D-Ribulose 1,5-bisphosphate. Reaction R01523. No gene is listed for this step.

Further reactions
* Oxaloacetate => (S)-Malate. (S)-Malate + NAD+ <=> Oxaloacetate + NADH + H+ (R00342, EC 1.1.1.37). Catalysed by malate dehydrogenase: ASQ49_09730.
* Pyruvate => Phosphoenolpyruvate. ATP + Pyruvate + Orthophosphate <=> AMP + Phosphoenolpyruvate + Diphosphate (R00206, EC 2.7.9.1). Catalysed by pyruvate, orthophosphate dikinase: ASQ49_01280.
